# Aminoacyl-tRNA biosynthesis - Pseudomonas sp. SD17-1
KEGG pathway psdd00970
Organism: Pseudomonas sp. SD17-1 (Prokaryotes > Bacteria > other Gammaproteobacteria > Pseudomonas)
Derived from the reference map by orthology, which does not show that the pathway is active here.
Only part of this genome's gene assignments is listed here.
Class: Genetic Information Processing > Translation

Reactions
  L-Tyrosine => L-Tyrosyl-tRNA(Tyr). ATP + L-Tyrosine + tRNA(Tyr) <=> AMP + Diphosphate + L-Tyrosyl-tRNA(Tyr) (R02918, EC 6.1.1.1). Catalysed by tyrosyl-tRNA synthetase: tyrS (N0B28_23760).
  L-Asparaginyl-tRNA(Asn) => L-Aspartyl-tRNA(Asn). L-Asparaginyl-tRNA(Asn) + L-Glutamate + Orthophosphate + ADP <=> L-Aspartyl-tRNA(Asn) + L-Glutamine + ATP + H2O (R04212, EC 6.3.5.6). Catalysed by aspartyl-tRNA(Asn)/glutamyl-tRNA(Gln) amidotransferase subunit B: gatB (N0B28_05090).
  Glutaminyl-tRNA => L-Glutamyl-tRNA(Gln). Glutaminyl-tRNA + L-Glutamate + Orthophosphate + ADP <=> L-Glutamyl-tRNA(Gln) + L-Glutamine + ATP + H2O (R03905, EC 6.3.5.7). Catalysed by aspartyl-tRNA(Asn)/glutamyl-tRNA(Gln) amidotransferase subunit B: gatB.
  Glycine => Glycyl-tRNA(Gly). ATP + Glycine + tRNA(Gly) <=> AMP + Diphosphate + Glycyl-tRNA(Gly) (R03654, EC 6.1.1.14). Catalysed by glycyl-tRNA synthetase alpha chain: glyQ (N0B28_00075).
  L-Lysine => L-Lysyl-tRNA. ATP + L-Lysine + tRNA(Lys) <=> AMP + Diphosphate + L-Lysyl-tRNA (R03658, EC 6.1.1.6). Catalysed by lysyl-tRNA synthetase, class II: lysS (N0B28_05945).
  L-Methionyl-tRNA + 10-Formyltetrahydrofolate <=> Tetrahydrofolate + N-Formylmethionyl-tRNA (R03940, EC 2.1.2.9). Catalysed by methionyl-tRNA formyltransferase: fmt (N0B28_00105).
  L-Serine => L-Seryl-tRNA(Ser). ATP + L-Serine + tRNA(Ser) <=> AMP + Diphosphate + L-Seryl-tRNA(Ser) (R03662, EC 6.1.1.11). Catalysed by seryl-tRNA synthetase: serS (N0B28_16350).
  L-Glutamate => L-Glutamyl-tRNA(Glu). tRNA(Glu) + L-Glutamate + ATP <=> L-Glutamyl-tRNA(Glu) + Diphosphate + AMP (R05578, EC 6.1.1.17). Catalysed by glutamyl-tRNA synthetase: gltX (N0B28_18625).
  L-Serine => L-Seryl-tRNA(Sec). ATP + L-Serine + tRNA(Sec) <=> AMP + Diphosphate + L-Seryl-tRNA(Sec) (R08218, EC 6.1.1.11). Catalysed by seryl-tRNA synthetase: serS.

Other genes on the map
  N0B28_23430: tRNA-Sec [K14238]
